# Cardiolipin Biosynthesis CL(a-15:0/17:0/i-20:0/21:0) (SMP0302608)

Organism: Mus musculus
Category: Metabolite Pathway / Metabolic

## Description
Cardiolipin (CL) is an important component of the inner mitochondrial membrane where it constitutes about 20% of the total lipid composition. It is essential for the optimal function of numerous enzymes that are involved in mitochondrial energy metabolism (Wikipedia). Cardiolipin biosynthesis occurs mainly in the mitochondria, but there also exists an alternative synthesis route for CDP-diacylglycerol that takes place in the endoplasmic reticulum. This second route may supplement this pathway. All membrane-localized enzymes are coloured dark green in the image. First, dihydroxyacetone phosphate (or glycerone phosphate) from glycolysis is used by the cytosolic enzyme glycerol-3-phosphate dehydrogenase [NAD(+)] to synthesize sn-glycerol 3-phosphate. Second, the mitochondrial outer membrane enzyme glycerol-3-phosphate acyltransferase esterifies an acyl-group to the sn-1 position of sn-glycerol 3-phosphate to form 1-acyl-sn-glycerol 3-phosphate (lysophosphatidic acid or LPA). Third, the enzyme 1-acyl-sn-glycerol-3-phosphate acyltransferase converts LPA into phosphatidic acid (PA or 1,2-diacyl-sn-glycerol 3-phosphate) by esterifying an acyl-group to the sn-2 position of the glycerol backbone. PA is then transferred to the inner mitochondrial membrane to continue cardiolipin synthesis. Fourth, magnesium-dependent phosphatidate cytidylyltransferase catalyzes the conversion of PA into CDP-diacylglycerol. Fifth, CDP-diacylglycerol--glycerol-3-phosphate 3-phosphatidyltransferase synthesizes phosphatidylglycerophosphate (PGP). Sixth, phosphatidylglycerophosphatase and protein-tyrosine phosphatase dephosphorylates PGP to form phosphatidylglycerol (PG). Last, cardiolipin synthase catalyzes the synthesis of cardiolipin by transferring a phosphatidyl group from a second CDP-diacylglycerol to PG. It requires a divalent metal cation cofactor.

## References
PMID 3027100, PMID 3755721, PMID 3015943, PMID 1721057, PMID 16682971, PMID 16141072